A KEGG organism pathway
Organism: Sulfitobacter sp. PM12 (Prokaryotes > Bacteria > Alphaproteobacteria > Sulfitobacter)
Projected from a reference pathway through KEGG orthologs, so not all of it need apply to this organism.
Only part of this genome's gene assignments is listed here.

Reaction sequence 1:
Step 1: Propanoyl-CoA => (S)-Methylmalonyl-CoA. ATP + Propanoyl-CoA + HCO3- <=> ADP + Orthophosphate + (S)-Methylmalonyl-CoA (R01859, EC 6.4.1.3). Catalysed by propionyl-CoA carboxylase beta subunit: AADW22_06510.
Step 2: (S)-Methylmalonyl-CoA <=> (R)-Methylmalonyl-CoA. (R)-Methylmalonyl-CoA <=> (S)-Methylmalonyl-CoA (R02765, EC 5.1.99.1). Catalysed by methylmalonyl-CoA/ethylmalonyl-CoA epimerase: mce (AADW22_03640).
Step 3: (R)-Methylmalonyl-CoA <=> Succinyl-CoA (R00833, EC 5.4.99.2). Catalysed by methylmalonyl-CoA mutase: scpA (AADW22_06550).

Further reactions:
- (Z)-But-2-ene-1,2,3-tricarboxylate <=> (2S,3R)-3-Hydroxybutane-1,2,3-tricarboxylate. (2S,3R)-3-Hydroxybutane-1,2,3-tricarboxylate <=> (Z)-But-2-ene-1,2,3-tricarboxylate + H2O (R04425, EC 4.2.1.99). Catalysed by aconitate hydratase A / 2-methylisocitrate dehydratase: acnA (AADW22_12065).
- Propanoyl-CoA <=> Propionyladenylate. Propionyladenylate + CoA <=> AMP + Propanoyl-CoA (R00926, EC 6.2.1.1, 6.2.1.17). Catalysed by acetyl-CoA synthetase: AADW22_11390; propionyl-CoA synthetase: AADW22_13090.
- Propionyladenylate <=> Propanoate. ATP + Propanoate <=> Diphosphate + Propionyladenylate (R01354, EC 6.2.1.1, 6.2.1.17). Catalysed by acetyl-CoA synthetase: AADW22_11390; propionyl-CoA synthetase: AADW22_13090.
- Propenoyl-CoA => Propanoyl-CoA. Propanoyl-CoA + NADP+ <=> Propenoyl-CoA + NADPH + H+ (R00919, EC 1.3.1.-). Catalysed by acrylyl-CoA reductase (NADPH): acuI (AADW22_10300).
- beta-Alanine <=> 3-Oxopropanoate. beta-Alanine + 2-Oxoglutarate <=> 3-Oxopropanoate + L-Glutamate (R00908, EC 2.6.1.19). Catalysed by 4-aminobutyrate aminotransferase / (S)-3-amino-2-methylpropionate transaminase / 5-aminovalerate transaminase: gabT (AADW22_01530).
- Acetyl-CoA => Malonyl-CoA. ATP + Acetyl-CoA + HCO3- <=> ADP + Orthophosphate + Malonyl-CoA (R00742, EC 6.4.1.2). Catalysed by acetyl-CoA carboxylase, biotin carboxylase subunit: accC (AADW22_07675); acetyl-CoA carboxylase carboxyl transferase subunit beta: accD (AADW22_01000); acetyl-CoA carboxylase biotin carboxyl carrier protein: accB (AADW22_07680).
- Succinate <=> Succinyl-CoA. ATP + Succinate + CoA <=> ADP + Orthophosphate + Succinyl-CoA (R00405, EC 6.2.1.5). Catalysed by succinyl-CoA synthetase alpha subunit: sucD (AADW22_04225); succinyl-CoA synthetase beta subunit: sucC (AADW22_04240).
- Glycerone phosphate => Methylglyoxal. Glycerone phosphate <=> Methylglyoxal + Orthophosphate (R01016, EC 4.2.3.3). Catalysed by methylglyoxal synthase: AADW22_00050.

The pathway described above: Propanoate metabolism - Sulfitobacter sp. PM12
KEGG pathway sulp00640
Class: Metabolism > Carbohydrate metabolism
